One subsystem of Path2Models BMID000000140364, a genome-scale metabolic model of Actinobacillus succinogenes (strain ATCC 55618 / 130Z): 32 reactions and 31 genes.
The model assigns no subsystems; reactions are grouped by the KEGG pathway of their KEGG reaction, so a group may be only a fragment of its pathway. Arrows are two-way because the pipeline did not curate directions.

reaction | equation | compartment | EC | gene rule | PMID
ATP:L-aspartate 4-phosphotransferase | ATP + L-aspartate(1-) <=> 4-phosphonato-L-aspartic acid(2-) + ADP | intracellular | 2.7.2.4 | Asuc_0801 or Asuc_0925 or MetaCyc_GHDX_966_MONOMER | -
L-Aspartate-4-semialdehyde:NADP+ oxidoreductase (phosphorylating) | H(+) + 4-phosphonato-L-aspartic acid(2-) + NADPH <=> L-aspartate 4-semialdehyde + NADP(+) + phosphate | intracellular | 1.2.1.11 | Asuc_0278 or MetaCyc_GHDX_1665_MONOMER or MetaCyc_GHDX_290_MONOMER | -
L-Homoserine:NAD+ oxidoreductase | H(+) + NADH(2-) + L-aspartate 4-semialdehyde <=> L-homoserine zwitterion + NAD(+) | intracellular | 1.1.1.3 | Asuc_0801 | -
L-homoserine:NADP+ oxidoreductase | H(+) + L-aspartate 4-semialdehyde + NADPH <=> L-homoserine zwitterion + NADP(+) | intracellular | 1.1.1.3 | Asuc_0801 or MetaCyc_GHDX_835_MONOMER | -
Acetyl-CoA:L-homoserine O-acetyltransferase | CoA + O-acetyl-L-homoserine zwitterion <=> acetyl-CoA(4-) + L-homoserine zwitterion | intracellular | 2.3.1.31 | Asuc_1733 or MetaCyc_GHDX_1805_MONOMER | -
acetyl-CoA:L-serine O-acetyltransferase | CoA + O-acetyl-L-serine zwitterion <=> acetyl-CoA(4-) + L-serine | intracellular | 2.3.1.30 | Asuc_0384 or MetaCyc_GHDX_402_MONOMER | -
L-serine hydro-lyase (adding homocysteine; L-cystathionine-forming) | H2O + L-cystathionine dizwitterion <=> homocysteine zwitterion + L-serine | intracellular | 4.2.1.22 | MetaCyc_GHDX_2190_MONOMER | -
L-cystathionine L-homocysteine-lyase (deaminating; pyruvate-forming) | H2O + L-cystathionine dizwitterion <=> homocysteine zwitterion + NH4(+) + pyruvate | intracellular | 4.4.1.8 | Asuc_1135 or MetaCyc_GHDX_1200_MONOMER | -
5-Methyltetrahydropteroyltri-L-glutamate:L-homocysteine S-methyltransferase | homocysteine zwitterion + 5-methyltetrahydropteroyltri-L-glutamate(4-) <=> tetrahydropteroyltri-L-glutamate(4-) + L-methionine zwitterion | intracellular | 2.1.1.14 | Asuc_1191 or MetaCyc_GHDX_745_MONOMER or MetaCyc_GHDX_1256_MONOMER | -
ATP:L-methionine S-adenosyltransferase | H2O + ATP + L-methionine zwitterion <=> diphosphate(3-) + S-adenosyl-L-methionine + phosphate | intracellular | 2.5.1.6 | Asuc_0835 or MetaCyc_GHDX_869_MONOMER | -
S-Adenosyl-L-methionine:L-homocysteine S-methyltransferase | H(+) + S-adenosyl-L-homocysteine + L-methionine zwitterion <=> homocysteine zwitterion + S-adenosyl-L-methionine | intracellular | 2.1.1.-, 2.1.1.10 | Asuc_1191 or MetaCyc_GHDX_1483_MONOMER | -
S-(5-deoxy-D-ribos-5-yl)-L-homocysteine homocysteine-lyase [(4S)-4,5-dihydroxypentan-2,3-dione-forming] | homocysteine zwitterion + (S)-4,5-dihydroxypentane-2,3-dione <=> S-(5-deoxy-D-ribos-5-yl)-L-homocysteine zwitterion | intracellular | 4.4.1.21 | Asuc_0685 or MetaCyc_GHDX_716_MONOMER | -
S-Adenosyl-L-homocysteine homocysteinylribohydrolase | adenine + S-(5-deoxy-D-ribos-5-yl)-L-homocysteine zwitterion <=> S-adenosyl-L-homocysteine + H2O | intracellular | 3.2.2.9 | Asuc_1510 or MetaCyc_GHDX_1580_MONOMER | -
O4-succinyl-L-homoserine:hydrogen sulfide S-(3-amino-3-carboxypropyl)transferase | O-succinyl-L-homoserinate(1-) + hydrogen sulfide <=> homocysteine zwitterion + succinate(2-) | intracellular | 2.5.1.-, 2.5.1.48, 4.2.99.9 | Asuc_1846 | -
O-acetyl-L-homoserine acetate-lyase (L-homocysteine forming) | H(+) + thioredoxin + trioxidosulfanidosulfate(1-) + O-acetyl-L-homoserine zwitterion <=> homocysteine zwitterion + thioredoxin disulfide + acetate + HSO(3)(-) | intracellular | 2.5.1.49 | Asuc_1846 or Asuc_1623 | -
O3-acetyl-L-serine:hydrogen-sulfide 2-amino-2-carboxyethyltransferase | acetate + L-cysteine zwitterion <=> O-acetyl-L-serine zwitterion + hydrogen sulfide | intracellular | 2.5.1.47, 2.5.1.49, 2.5.1.65, 4.2.99.8 | Asuc_2108 or MetaCyc_GHDX_2190_MONOMER | -
O3-Acetyl-L-serine acetate-lyase (adding hydrogen sulfide) | H(+) + S-sulfo-L-cysteine + acetate <=> trioxidosulfanidosulfate(1-) + O-acetyl-L-serine zwitterion | intracellular | 2.5.1.47, 2.5.1.48 | MetaCyc_GHDX_2190_MONOMER | -
L-Cysteine hydrogen-sulfide-lyase (deaminating; pyruvate-forming) | H2O + L-cysteine zwitterion <=> H(+) + NH4(+) + pyruvate + hydrogen sulfide | intracellular | 4.1.99.1, 4.4.1.1, 4.4.1.8 | Asuc_1135 | -
O-acetyl-L-homoserine:hydrogen sulfide S-(3-amino-3-carboxypropyl)transferase | O-acetyl-L-homoserine zwitterion + hydrogen sulfide <=> homocysteine zwitterion + acetate | intracellular | 2.5.1.49, 4.2.99.10, 4.2.99.8 | Asuc_1623 or Asuc_1846 or MetaCyc_GHDX_1693_MONOMER | -
O-Acetyl-L-homoserine succinate-lyase (adding cysteine) | H(+) + acetate + L-cystathionine dizwitterion <=> L-cysteine zwitterion + O-acetyl-L-homoserine zwitterion | intracellular | 2.5.1.48, 2.5.1.49, 4.2.99.9 | Asuc_1846 | -
L-cysteine:2-oxoglutarate aminotransferase | 2-oxoglutarate + L-cysteine zwitterion <=> 3-mercaptopyruvate + glutamate(1-) | intracellular | 2.6.1.1 | Asuc_1574 | -
L-Cysteine:2-oxoglutarate aminotransferase | 2-oxoglutarate + L-cysteine zwitterion <=> 3-mercaptopyruvate + L-glutamate | intracellular | 2.6.1.1, 2.6.1.3 | Asuc_1574 | -
L-cysteate:2-oxoglutarate aminotransferase | 2-oxoglutarate + L-cysteate(1-) <=> 3-sulfonatopyruvate(2-) + L-glutamate | intracellular | 2.6.1.1 | Asuc_1574 or MetaCyc_GHDX_1644_MONOMER | -
3-sulfino-L-alanine:2-oxoglutarate aminotransferase | 2-oxoglutarate + 3-sulfino-L-alanine <=> 3-sulfinyl-pyruvate + L-glutamate | intracellular | 2.6.1.-, 2.6.1.1 | Asuc_1574 | -
O-Succinyl-L-homoserine succinate-lyase (adding cysteine) | H(+) + succinate(2-) + L-cystathionine dizwitterion <=> L-cysteine zwitterion + O-succinyl-L-homoserinate(1-) | intracellular | 2.5.1.48, 4.2.99.9 | Asuc_1846 or MetaCyc_GHDX_1923_MONOMER | -
L-cystathionine cysteine-lyase (deaminating; 2-oxobutanoate-forming) | H2O + L-cystathionine dizwitterion <=> NH4(+) + 2-oxobutanoate + L-cysteine zwitterion | intracellular | 4.4.1.1 | MetaCyc_GHDX_2190_MONOMER | -
O-Succinyl-L-homoserine succinate-lyase (deaminating; 2-oxobutanoate-forming) | H(+) + H2O + O-succinyl-L-homoserinate(1-) <=> 2 H(+) + NH4(+) + 2-oxobutanoate + succinate(2-) | intracellular | 2.5.1.48, 4.2.99.9 | Asuc_1846 or MetaCyc_GHDX_1923_MONOMER | -
L-Cystine L-Cysteine-lyase (deaminating) | H2O + L-cystine zwitterion <=> NH4(+) + pyruvate + 3-disulfanyl-L-alanine zwitterion | intracellular | 4.4.1.1, 4.4.1.8 | Asuc_1135 | -
5-Methyltetrahydrofolate:L-homocysteine S-methyltransferase | L-methionine zwitterion + (6S)-5,6,7,8-tetrahydrofolate <=> homocysteine zwitterion + 5-methyltetrahydrofolate(2-) | intracellular | 2.1.1.13, 2.1.1.14 | Asuc_1191 | -
Trimethylaminoacetate:L-homosysteine S-methyltransferase | homocysteine zwitterion + betaine <=> N,N-dimethylglycine zwitterion + L-methionine zwitterion | intracellular | 2.1.1.5 | Asuc_1191 | -
Methylthioadenosine methylthioribohydrolase | adenine + 5-S-methyl-5-thio-alpha-D-ribofuranose <=> 5'-S-methyl-5'-thioadenosine + H2O | intracellular | 3.2.2.16, 3.2.2.9 | Asuc_1510 | -
5-Methylthio-5-deoxy-D-ribose-1-phosphate ketol-isomerase | S-methyl-5-thio-alpha-D-ribose 1-phosphate(2-) <=> S-methyl-5-thio-D-ribulose 1-phosphate(2-) | intracellular | 5.3.1.23 | - | -

Subsystem: Cysteine and methionine metabolism